Pathway: One carbon pool by folate - Pseudomonas sp. SGAir0191
KEGG pathway pssg00670
Organism: Pseudomonas sp. SGAir0191
Genes are placed on KEGG's reference pathway by orthology. The organism may not use every step.
Only part of this genome's gene assignments is listed here.
Class: Metabolism > Metabolism of cofactors and vitamins

[Reactions]
Tetrahydrofolate <=> 5,10-Methylenetetrahydrofolate. [Protein]-S8-aminomethyldihydrolipoyllysine + Tetrahydrofolate <=> Dihydrolipoylprotein + 5,10-Methylenetetrahydrofolate + Ammonia (R04125, EC 2.1.2.10). Catalysed by glycine cleavage system T protein (aminomethyltransferase): gcvT (CWR53_17775), gcvT (CWR53_21705).
5,10-Methenyltetrahydrofolate => Folinic acid. Folinic acid <=> 5,10-Methenyltetrahydrofolate + H2O (R02300, EC 2.1.2.10). Catalysed by glycine cleavage system T protein (aminomethyltransferase): gcvT.
10-Formyltetrahydrofolate => Tetrahydrofolate. 10-Formyltetrahydrofolate + H2O <=> Formate + Tetrahydrofolate (R00944, EC 3.5.1.10). Catalysed by formyltetrahydrofolate deformylase: purU (CWR53_04970), purU (CWR53_20830).

[Other genes on the map]
lpdA (CWR53_14550): dihydrolipoyl dehydrogenase [K00382; EC 1.8.1.4]
lpdA (CWR53_15600): dihydrolipoyl dehydrogenase [K00382; EC 1.8.1.4]
